Folate metabolism in Salmonella enterica subsp enterica serovar Enteritidis str CDC 2010K 1811
Subsystem of AGORA2 Salmonella enterica subsp enterica serovar Enteritidis str CDC 2010K 1811, a genome-scale metabolic model of Salmonella enterica subsp enterica serovar Enteritidis str CDC 2010K 1811, version 2.01. It holds 23 reactions and 18 genes.

1. 4-amino-4-deoxychorismate synthase (ADCS), EC 2.6.1.85
   chorismate + L-glutamine → 4-amino-4-deoxychorismate + L-glutamate  (cytosol)
   Genes: 886722.3.2664_22.peg or 886722.3.3154_21.peg

2. 4-aminobenzoate synthase (ADCL), EC 4.1.3.38
   4-amino-4-deoxychorismate → 4-Aminobenzoate + H+ + Pyruvate  (cytosol)
   Genes: 886722.3.2207.peg

3. dihydropteroate synthase (DHPS), EC 2.5.1.15
   2-Amino-4-hydroxy-6-hydroxymethyl-7,8-dihydropteridine + 4-Aminobenzoate → Dihydropteroate + H2O  (cytosol)
   Genes: SEEE1811_RS40745

4. dihydrofolate synthase (DHFS), EC 6.3.2.12
   ATP + Dihydropteroate + L-glutamate → ADP + 7,8-Dihydrofolate + H+ + phosphate  (cytosol)
   Genes: 886722.3.389_11_19.peg

5. dihydrofolate reductase (DHFOR2), EC 1.5.1.3
   7,8-Dihydrofolate + NADP+ ⇌ Folate + NADPH  (cytosol)
   Genes: SEEE1811_RS38090

6. Dihydrofolate Reductase (DHFR), EC 1.5.1.3
   7,8-Dihydrofolate + H+ + NADPH ⇌ NADP+ + 5,6,7,8-Tetrahydrofolate  (cytosol)
   Genes: 886722.3.2950_12.peg

7. TetrahydrofolateL-glutamate gamma-ligase (ADP-forming) (FPGS_tm), EC 6.3.2.17
   ATP + L-glutamate + 5,6,7,8-Tetrahydrofolate → ADP + H+ + phosphate + Tetrahydrofolyl-[Glu](2)  (cytosol)
   Genes: 886722.3.389_11_19.peg

8. dihydropteroate synthase (FOLD3), EC 2.5.1.15
   2-Amino-4-hydroxy-6-hydroxymethyl-7,8-dihydropteridine diphosphate + 4-Aminobenzoate → Dihydropteroate + Diphosphate  (cytosol)
   Genes: 886722.3.3514.peg

9. Folylpolyglutamate Synthetase (10Fthf) (FPGS7), EC 6.3.2.17
   10-Formyltetrahydrofolate + ATP + 4 L-glutamate → 10-formyltetrahydrofolate-[Glu](5) + ADP + 3 H2O + H+ + phosphate  (cytosol)
   Genes: SEEE1811_RS26130 and SEEE1811_RS26130

10. Meso-diaminopimelate D-dehydrogenase (DAPMDH), EC 1.4.1.16
   meso-2,6-Diaminoheptanedioate + H2O + NADP+ ⇌ H+ + L-2-Amino-6-oxopimelate + NADPH + Ammonium  (cytosol)
   Genes: 886722.3.1828.peg or 886722.3.395.peg

11. Dihydroneopterin triphosphate pyrophosphatase (DNTPPA), EC 3.6.1.-
   7,8-dihydroneopterin 3-triphosphate(4-) + H2O → Dihydroneopterin monophosphate + H+ + Diphosphate  (cytosol)

12. Dihydroneopterin monophosphate dephosphorylase (DNMPPA), EC 3.6.1.-
   Dihydroneopterin monophosphate + H2O → Dihydroneopterin + phosphate  (cytosol)

13. dihydroneopterin aldolase (DHNPA), EC 4.1.2.25
   Dihydroneopterin → 2-Amino-4-hydroxy-6-hydroxymethyl-7,8-dihydropteridine + glycolaldehyde  (cytosol)
   Genes: 886722.3.3597_7.peg

14. 2-amino-4-hydroxy-6-hydroxymethyldihydropteridine diphosphokinase (HPPK), EC 2.7.6.3
   2-Amino-4-hydroxy-6-hydroxymethyl-7,8-dihydropteridine + ATP → 2-Amino-4-hydroxy-6-hydroxymethyl-7,8-dihydropteridine diphosphate + AMP + H+  (cytosol)
   Genes: 886722.3.2845.peg

15. 5-Formethyltetrahydrofolate Cyclo-Ligase (FTHFCL), EC 6.3.3.2
   5-formyltetrahydrofolate(2-) + ATP → ADP + 5,10-Methenyltetrahydrofolate + phosphate  (cytosol)
   Genes: SEEE1811_RS41875

16. Methenyltetrahydrofolate Cyclohydrolase (MTHFC), EC 3.5.4.9
   H2O + 5,10-Methenyltetrahydrofolate ⇌ 10-Formyltetrahydrofolate + H+  (cytosol)
   Genes: SEEE1811_RS31315 and SEEE1811_RS31315

17. formyltetrahydrofolate deformylase (FTHFD), EC 3.5.1.10
   10-Formyltetrahydrofolate + H2O → Formate + H+ + 5,6,7,8-Tetrahydrofolate  (cytosol)
   Genes: SEEE1811_RS43755

18. Methylenetetrahydrofolate Dehydrogenase (NADP) (MTHFD), EC 1.5.1.5
   5,10-Methylenetetrahydrofolate + NADP+ ⇌ 5,10-Methenyltetrahydrofolate + NADPH  (cytosol)
   Genes: SEEE1811_RS31315 and SEEE1811_RS31315

19. methylenetetrahydrofolate reductase NADPH2 (METFR), EC 1.5.1.20
   5-Methyltetrahydrofolate + NADP+ ⇌ 2 H+ + 5,10-Methylenetetrahydrofolate + NADPH  (cytosol)
   Genes: SEEE1811_RS43175

20. GTP 7, 8-8, 9-Dihydrolase (r0120), EC 3.5.4.16
   GTP + H2O → Formamidopyrimidine nucleoside triphosphate  (cytosol)
   Genes: SEEE1811_RS40255

21. Formamidopyrimidine Nucleoside Triphosphate 7, 8-8, 9-Dihydrolase (r0775), EC 3.5.4.16
   Formamidopyrimidine nucleoside triphosphate + H2O → 2,5-Diaminopyrimidine nucleoside triphosphate + Formate + H+  (cytosol)
   Genes: SEEE1811_RS40255

22. GTP 7, 8-8, 9-Dihydrolase (r0777), EC 3.5.4.16
   2,5-Diaminopyrimidine nucleoside triphosphate → 2,5-Diamino-6-(5-triphosphoryl-3,4-trihydroxy-2-oxopentyl)- amino-4-oxopyrimidine  (cytosol)
   Genes: SEEE1811_RS40255

23. 2-Amino-4-Hydroxy-6- (Erythro-1, 2, 3-Trihydroxypropyl) Dihydropteridine Triphosphate 7, 8-8, 9-Dihydrolase (r0708), EC 3.5.4.16
   7,8-dihydroneopterin 3-triphosphate(4-) + H2O → 2,5-Diamino-6-(5-triphosphoryl-3,4-trihydroxy-2-oxopentyl)- amino-4-oxopyrimidine  (cytosol)
   Genes: SEEE1811_RS40255